Fatty acid elongation in Flavobacterium psychrophilum JIP02/86
Subsystem of KBase model GCF_000064305.2, a genome-scale metabolic model of Flavobacterium psychrophilum JIP02/86. It holds 18 reactions and 6 genes.
The model file names no subsystems; reactions are grouped by the subsystem or pathway that their identifiers have in BiGG, VMH, KEGG or MetaCyc, so a group may be only a fragment of its pathway.

- NAD + (S)-3-Hydroxyhexadecanoyl-CoA <-> NADH + H+ + 3-Oxopalmitoyl-CoA in the cytosol. (S)-3-Hydroxyhexadecanoyl-CoA:NAD+ oxidoreductase (EC 1.1.1.211, 1.1.1.35), encoded by FP0997 and FP1723.
- Acetyl-CoA + Myristoyl-CoA <-> CoA + 3-Oxopalmitoyl-CoA in the cytosol. myristoyl-CoA:acetylCoA C-myristoyltransferase (EC 2.3.1.155, 2.3.1.16), encoded by FP1725.
- Acetyl-CoA + Hexanoyl-CoA <-> CoA + 3-Oxooctanoyl-CoA in the cytosol. Hexanoyl-CoA:acetyl-CoA C-acyltransferase (EC 2.3.1.16), encoded by FP1725.
- NAD + (S)-Hydroxyoctanoyl-CoA <-> NADH + H+ + 3-Oxooctanoyl-CoA in the cytosol. (S)-Hydroxyoctanoyl-CoA:NAD+ oxidoreductase (EC 1.1.1.211, 1.1.1.35), encoded by FP0997 and FP1723.
- (S)-Hydroxydecanoyl-CoA <-> H2O + (2E)-Decenoyl-CoA in the cytosol. (S)-Hydroxydecanoyl-CoA hydro-lyase (EC 4.2.1.17, 4.2.1.74), encoded by FP0049.
- (S)-3-Hydroxydodecanoyl-CoA <-> H2O + (2E)-Dodecenoyl-CoA in the cytosol. (S)-3-Hydroxydodecanoyl-CoA hydro-lyase (EC 4.2.1.17, 4.2.1.74), encoded by FP0049.
- NAD + (S)-3-Hydroxytetradecanoyl-CoA <-> NADH + H+ + 3-Oxotetradecanoyl-CoA in the cytosol. (S)-3-Hydroxytetradecanoyl-CoA:NAD+ oxidoreductase (EC 1.1.1.211, 1.1.1.35), encoded by FP0997 and FP1723.
- Acetyl-CoA + Lauroyl-CoA <-> CoA + 3-Oxotetradecanoyl-CoA in the cytosol. Lauroyl-CoA:acetyl-CoA C-acyltransferase (EC 2.3.1.16), encoded by FP1725.
- (S)-3-Hydroxyhexadecanoyl-CoA <-> H2O + (2E)-Hexadecenoyl-CoA in the cytosol. (S)-3-Hydroxyhexadecanoyl-CoA hydro-lyase (EC 4.2.1.17, 4.2.1.74), encoded by FP0049.
- NAD + (S)-Hydroxydecanoyl-CoA <-> NADH + H+ + 3-Oxodecanoyl-CoA in the cytosol. (S)-Hydroxydecanoyl-CoA:NAD+ oxidoreductase (EC 1.1.1.211, 1.1.1.35), encoded by FP0997 and FP1723.
- Acetyl-CoA + Octanoyl-CoA <-> CoA + 3-Oxodecanoyl-CoA in the cytosol. Octanoyl-CoA:acetyl-CoA C-acyltransferase (EC 2.3.1.16), encoded by FP1725.
- (S)-Hydroxyoctanoyl-CoA <-> H2O + (2E)-Octenoyl-CoA in the cytosol. (S)-Hydroxyoctanoyl-CoA hydro-lyase (EC 4.2.1.17, 4.2.1.74), encoded by FP0049.
- Acetyl-CoA + Decanoyl-CoA <-> CoA + 3-Oxododecanoyl-CoA in the cytosol. Decanoyl-CoA:acetyl-CoA C-acyltransferase (EC 2.3.1.16), encoded by FP1725.
- NAD + (S)-3-Hydroxydodecanoyl-CoA <-> NADH + H+ + 3-Oxododecanoyl-CoA in the cytosol. (S)-3-Hydroxydodecanoyl-CoA:NAD+ oxidoreductase (EC 1.1.1.211, 1.1.1.35), encoded by FP0997 and FP1723.
- NAD + (S)-Hydroxyhexanoyl-CoA <-> NADH + H+ + 3-Oxohexanoyl-CoA in the cytosol. (S)-Hydroxyhexanoyl-CoA:NAD+ oxidoreductase (EC 1.1.1.211, 1.1.1.35), encoded by FP0997 and FP1723.
- Acetyl-CoA + Butyryl-CoA <-> CoA + 3-Oxohexanoyl-CoA in the cytosol. butanoyl-CoA:acetyl-CoA C-butanoyltransferase (EC 2.3.1.16, 2.3.1.9), encoded by FP1725 or (FP1725 and FP0770 and FP1586).
- (S)-3-Hydroxytetradecanoyl-CoA <-> H2O + (2E)-Tetradecenoyl-CoA in the cytosol. (S)-3-Hydroxytetradecanoyl-CoA hydro-lyase (EC 4.2.1.17, 4.2.1.74), encoded by FP0049.
- (S)-Hydroxyhexanoyl-CoA -> H2O + (2E)-Hexenoyl-CoA in the cytosol. (S)-Hydroxyhexanoyl-CoA hydro-lyase (EC 4.2.1.-, 4.2.1.17, 4.2.1.74), no gene assigned.